2702.511 (emmamglass/bacterialvaginosis_interactions): Vitamin B6 metabolism
Organism: Gardnerella vaginalis
3 reactions and 2 genes.
The model file names no subsystems; reactions are grouped by the subsystem or pathway that their identifiers have in BiGG, VMH, KEGG or MetaCyc, so a group may be only a fragment of its pathway.
The model names genes by KEGG entries, such as gvh:HMPREF9231_0704. These are probably homologs, not this organism's own genes.

- 4-(Phosphonooxy)-threonine + H2O => 4-Hydroxy-L-threonine + Phosphate in the cytosol. O-Phospho-4-hydroxy-L-threonine phospho-lyase (adding water) (EC 4.2.3.1), encoded by gvh:HMPREF9231_0704.
- Pyridoxol + NADP <=> Pyridoxal + NADPH + H+ in the cytosol. PYRIDOXINE-4-DEHYDROGENASE-RXN (EC 1.1.1.65), encoded by gvg:HMPREF0421_20336.
- ATP + Pyridoxal <=> Pyridoxal phosphate + ADP + H+ in the cytosol. ATP:pyridoxal 5'-phosphotransferase (EC 2.7.1.35), no gene assigned.